AGORA2 Escherichia coli DEC9A: Purine catabolism
Organism: Escherichia coli DEC9A
17 reactions and 25 genes.

reaction | equation | compartment | EC | gene rule | PMID
5aizc decarboxylase | 5-amino-1-(5-phospho-D-ribosyl)imidazole-4-carboxylate + H+ → 5-amino-1-(5-phospho-D-ribosyl)imidazole + CO2 | cytosol | 4.1.1.21 | (BF03_RS21865 and BF03_RS21870) or BF03_RS21870 or BF03_RS21865 | -
5-Hydroxyisourate amidohydrolase | 5-Hydroxyisourate + H2O ⇌ 5-Hydroxy-2-oxo-4-ureido-2,5-dihydro-1H-imidazole-5-carboxylate + H+ | cytosol | - | BF03_RS18930 or WP_000126556.1 | -
Adenosine Deaminase | Adenosine + H2O + H+ → Inosine + Ammonium | cytosol | 3.5.4.4 | BF03_RS15980 or WP_000567490.1 | -
Purine-Nucleoside Phosphorylase (Inosine) | Inosine + phosphate ⇌ Hypoxanthine + alpha-D-Ribose 1-phosphate | cytosol | 2.4.2.1, 2.4.2.15 | BF03_RS00060 or BF03_RS11120 or (WP_000224877.1 or WP_000084573.1) | -
Purine-Nucleoside Phosphorylase (Deoxyinosine) | Deoxyinosine + phosphate ⇌ 2-Deoxy-D-ribose 1-phosphate + Hypoxanthine | cytosol | 2.4.2.1, 2.4.2.4 | BF03_RS00060 or BF03_RS11120 or (WP_000224877.1 or WP_000084573.1) | -
Purine-Nucleoside Phosphorylase (Deoxyadenosine) | 2-deoxyadenosine + phosphate ⇌ 2-Deoxy-D-ribose 1-phosphate + Adenine | cytosol | 2.4.2.1 | BF03_RS00060 or BF03_RS11120 or (WP_000224877.1 or WP_000084573.1) | -
Purine-Nucleoside Phosphorylase (Deoxyguanosine) | Deoxyguanosine + phosphate ⇌ 2-Deoxy-D-ribose 1-phosphate + Guanine | cytosol | 2.4.2.1, 2.4.2.4 | BF03_RS00060 or BF03_RS11120 or (WP_000084573.1 or WP_000224877.1) | -
Guanine Deaminase | Guanine + H2O + H+ → Ammonium + Xanthine | cytosol | 3.5.4.3 | (BF03_RS08565 or BF03_RS08570) or (BF03_RS15980 or WP_000567490.1) | -
Xanthine phosphoribosyltransferase, reversible | Diphosphate + Xanthosine 5-phosphate ⇌ 5-Phospho-alpha-D-ribose 1-diphosphate + Xanthine | cytosol | 2.4.2.22, 2.4.2.8 | BF03_RS24160 or BF03_RS23050 or WP_001291990.1 | -
Xanthine:NAD+ Oxidoreductase | H2O + NAD+ + Xanthine → H+ + NADH + Urate | cytosol | 1.17.1.4 | BF03_RS23000 or (BF03_RS08640 and BF03_RS08635 and BF03_RS08645) | -
Purine-Nucleoside Phosphorylase (Guanosine) | Guanosine + phosphate ⇌ Guanine + alpha-D-Ribose 1-phosphate | cytosol | 2.4.2.1, 2.4.2.15 | BF03_RS00060 or BF03_RS11120 or (WP_000084573.1 or WP_000224877.1) | -
Purine nucleoside:orthophosphate ribosyltransferase | Nebularine + phosphate ⇌ Purine + alpha-D-Ribose 1-phosphate | cytosol | - | WP_000224877.1 or WP_000084573.1 | -
adenosine hydrolase | Adenosine + H2O → Adenine + D-ribose | cytosol | 3.2.2.8 | BF03_RS24640 or BF03_RS12825 | -
allantoinase | Allantoin + H2O → allantoate + H+ | cytosol | 3.5.2.5 | BF03_RS21920 | -
5-Nucleotidase (IMP) | H2O + IMP → Inosine + phosphate | cytosol | 3.1.3.5, 3.1.3.99 | BF03_RS22055 | -
ureidoglycolate dehydrogenase | NAD+ + (-)-Ureidoglycolate → H+ + NADH + Oxalureate | cytosol | 1.1.1.154 | (BF03_RS21895 or WP_000703909.1) or (WP_000703909.1 or BF03_RS21895) | -
(S)-urdglyc[c]:nad[c]P+ oxidoreductase | NADP+ + (-)-Ureidoglycolate ⇌ H+ + NADPH + Oxalureate | cytosol | 1.1.1.154 | (BF03_RS21895 or WP_000703909.1) or (BF03_RS21895 or WP_000703909.1) | -

Genes: BF03_RS21865, BF03_RS21870, BF03_RS18930, WP_000126556.1, BF03_RS15980, WP_000567490.1, BF03_RS24640, BF03_RS12825, BF03_RS21920, BF03_RS08565, BF03_RS08570, BF03_RS22055, WP_000224877.1, WP_000084573.1, BF03_RS00060, BF03_RS11120, BF03_RS21895, WP_000703909.1, BF03_RS24160, BF03_RS23050, WP_001291990.1, BF03_RS23000, BF03_RS08640, BF03_RS08635, BF03_RS08645